SRR9219863.asm1 (Gibbons-Lab/2021_microbiome_course_data): Alanine and Aspartate Metabolism
Organism: an organism or community that the file does not name
10 reactions and 24 genes.
The model file names no subsystems; reactions are grouped by the subsystem or pathway that their identifiers have in BiGG, VMH, KEGG or MetaCyc, so a group may be only a fragment of its pathway.

- L-Alanine <=> D-Alanine in the cytosol. Alanine racemase (EC 5.1.1.1), encoded by k141_1145_1 or k141_1200_20 or k141_1210_2 or k141_1275_5 or k141_782_1 or k141_887_85.
- D-Alanine + FAD + H2O => FADH2 + Ammonium + Pyruvate in the cytosol. D-Amino acid dehydrogenase (EC 1.4.99.1), encoded by k141_1275_4.
- 2-Oxoglutarate + L-Alanine <=> L-Glutamate + Pyruvate in the cytosol. L-alanine transaminase (EC 2.6.1.2), encoded by k141_1155_47 or k141_1337_6 or k141_1363_4 or k141_745_112 or k141_745_37.
- 2-Oxoglutarate + L-Aspartate <=> L-Glutamate + Oxaloacetate in the cytosol. Aspartate transaminase (EC 2.6.1.1), encoded by k141_1155_47 or k141_1363_4 or k141_378_1 or k141_545_6 or k141_677_94 or k141_745_37 or k141_887_84.
- L-Asparagine + H2O => L-Aspartate + Ammonium in the periplasm. L-asparaginase (EC 3.5.1.1, 3.5.1.38, 3.5.5.4), encoded by k141_1200_11 or k141_1227_132.
- L-Asparagine + H2O => L-Aspartate + Ammonium in the cytosol. L-asparaginase (EC 3.5.1.1, 3.5.1.38, 3.5.5.4), encoded by k141_1200_11 or k141_1227_132 or k141_129_1 or k141_545_150.
- L-Aspartate + ATP + L-Glutamine + H2O => AMP + L-Asparagine + L-Glutamate + H+ + Diphosphate in the cytosol. Asparagine synthase (glutamine-hydrolysing) (EC 6.3.5.4), encoded by k141_1155_99 or k141_129_1.
- L-Aspartate + ATP + Ammonium => AMP + L-Asparagine + H+ + Diphosphate in the cytosol. Asparagine synthetase (EC 6.3.1.1, 6.3.5.4), encoded by k141_1155_99 or k141_1200_11 or k141_684_83.
- L-Aspartate + H2O + O2 => Hydrogen peroxide + Ammonium + Oxaloacetate in the cytosol. L-aspartate oxidase (EC 1.4.3.16, 1.4.3.2), encoded by k141_1216_33.
- L-Aspartate => Fumarate + Ammonium in the cytosol. L-aspartase (EC 4.3.1.1), encoded by k141_608_6.

Genes: k141_1145_1, k141_1200_20, k141_1210_2, k141_1275_5, k141_782_1, k141_887_85, k141_1155_47, k141_1337_6, k141_1363_4, k141_745_112, k141_745_37, k141_1200_11, k141_1227_132, k141_129_1, k141_545_150, k141_1155_99, k141_684_83, k141_1216_33, k141_608_6, k141_378_1, k141_545_6, k141_677_94, k141_887_84, k141_1275_4